Galactose metabolism in Escherichia coli KTE200
Subsystem of AGORA2 Escherichia coli KTE200, a genome-scale metabolic model of Escherichia coli KTE200, version 2.01. It holds 15 reactions and 21 genes.

- 6-Phospho-D-galactose <=> D-Tagatose 6-phosphate in the cytosol. galactose-6-phosphate isomerase (EC 5.3.1.26), encoded by A15A_RS22690 or WP_000151722.1. MetaNetX MNXR55526.
- Galactitol 1-phosphate + Nicotinamide adenine dinucleotide <=> proton + Nicotinamide adenine dinucleotide - reduced + D-Tagatose 6-phosphate in the cytosol. Galactitol-1-phosphate dehydrogenase (EC 1.1.1.251), encoded by (A15A_RS11660 or WP_000844212.1) or (WP_000844212.1 or A15A_RS11660). MetaNetX MNXR2713.
- D-Galactonate => 2-Dehydro-3-deoxy-D-galactonate + Water in the cytosol. galactonate dehydratase (EC 4.2.1.6), encoded by A15A_RS04460 or A15A_RS04460. MetaNetX MNXR2500.
- 2-Dehydro-3-deoxy-D-galactonate + ATP => 2-Dehydro-3-deoxy-D-galactonate 6-phosphate + ADP + proton in the cytosol. 2-dehydro-3-deoxygalactonokinase (EC 2.7.1.58), encoded by A15A_RS04450. MetaNetX MNXR33792.
- 2-Dehydro-3-deoxy-D-galactonate 6-phosphate <=> Glyceraldehyde 3-phosphate + Pyruvate in the cytosol. 2-dehydro-3-deoxy-6-phosphogalactonate aldolase (EC 4.1.2.21), encoded by A15A_RS04455 or A15A_RS01100. MetaNetX MNXR55208.
- D-Tagatose 1,6-biphosphate <=> Dihydroxyacetone phosphate + Glyceraldehyde 3-phosphate in the cytosol. Tagatose-bisphosphate aldolase (EC 4.1.2.40), encoded by A15A_RS00725. MetaNetX MNXR51075.
- Galactitol 1-phosphate + Nicotinamide adenine dinucleotide <=> L-Tagatose 6-phosphate + Nicotinamide adenine dinucleotide - reduced in the cytosol. galactitol-1-phosphate:NAD+ oxidoreductase, encoded by A15A_RS11660 or WP_000844212.1.
- 3-Ketolactose + Water <=> 3-Keto-beta-D-galactose + beta D-glucose in the cytosol. 3-Ketolactose galactohydrolase, encoded by WP_000177868.1 or A15A_RS21095.
- Water + Lactose => D-Galactose + D-glucose in the cytosol. b-galactosidase (EC 3.2.1.23), encoded by (A15A_RS21095 or WP_000177868.1) or (A15A_RS21095 or WP_000177868.1). MetaNetX MNXR93705.
- ATP + D-Galactose => ADP + D-galactopyranose 1-phosphate + proton in the cytosol. Galactokinase (EC 2.7.1.6), encoded by A15A_RS19005 or WP_000053399.1. MetaNetX MNXR32659.
- D-galactopyranose 1-phosphate + proton + UTP <=> Diphosphate + UDP-D-galactose(2-) in the cytosol. Galactose-1-Phosphate Uridylyltransferase (EC 2.7.7.10, 2.7.7.64), encoded by A15A_RS19000 or WP_000191517.1. Rhea 14212; KEGG R00502; MetaNetX MNXR100014.
- UDPglucose <=> UDP-D-galactose(2-) in the cytosol. UDPglucose 4-Epimerase (EC 5.1.3.2), encoded by WP_001265443.1 or A15A_RS18995. KEGG R00291; MetaNetX MNXR105057.
- D-galactopyranose 1-phosphate + UDPglucose <=> D-Glucose 1-phosphate + UDP-D-galactose(2-) in the cytosol. UDPglucose-Hexose-1-Phosphate Uridylyltransferase (EC 2.7.7.12), no gene assigned. KEGG R00955; MetaNetX MNXR105090.
- D-Glucose 1-phosphate + proton + UTP <=> Diphosphate + UDPglucose in the cytosol. UTP-Glucose-1-Phosphate Uridylyltransferase (EC 2.7.7.9), encoded by A15A_RS11885 or WP_000718995.1 or A15A_RS15895. MetaNetX MNXR69105.
- 1,4-Lactone + Water <=> 4-Hydroxyacid + proton in the cytosol. 1,4-Lactone hydroxyacylhydrolase, encoded by WP_000635534.1.